gapfilled_cpd00001_c0 (C-CoMP-STC/GEM-mit1002): Fructose and mannose metabolism
Organism: an organism or community that the file does not name
14 reactions and 5 genes.
The model file names no subsystems; reactions are grouped by the subsystem or pathway that their identifiers have in BiGG, VMH, KEGG or MetaCyc, so a group may be only a fragment of its pathway.

- L-Rhamnose <=> L-Rhamnulose in the cytosol. L-Rhamnose ketol-isomerase (EC 5.3.1.14), encoded by 3190.
- beta-L-Rhamnose <=> L-Rhamnulose in the cytosol. L-Rhamnose ketol-isomerase (EC 5.3.1.14), encoded by 3190.
- alpha-L-Rhamnose <=> L-Rhamnulose in the cytosol. L-Rhamnose ketol-isomerase (EC 5.3.1.14), encoded by 3190.
- L-Rhamnulose 1-phosphate <=> Glycerone-phosphate + L-Lactaldehyde in the cytosol. L-Rhamnulose-1-phosphate lactaldehyde-lyase (EC 4.1.2.19), encoded by 3191 and 3191.
- D-mannose-6-phosphate <=> D-Mannose1-phosphate in the cytosol. D-Mannose 6-phosphate 1,6-phosphomutase (EC 5.4.2.8), encoded by 1861.
- GTP + D-Mannose1-phosphate => PPi + GDP-mannose in the cytosol. GTP:alpha-D-mannose-1-phosphate guanylyltransferase (EC 2.7.7.13), encoded by 1542 or 3464.
- GDP + D-Mannose1-phosphate => Phosphate + GDP-mannose in the cytosol. GDP:D-mannose-1-phosphate guanylyltransferase (EC 2.7.7.22), encoded by 1542 or 3464.
- ATP + L-Fuculose <=> ADP + H+ + L-Fuculose1-phosphate in the cytosol. ATP:L-fuculose 1-phosphotransferase (EC 2.7.1.51), no gene assigned.
- ATP + D-Fructose <=> ADP + H+ + 6-O-phosphonato-beta-D-fructofuranose in the cytosol. ATP:D-fructose 6-phosphotransferase (EC 2.7.1.1, 2.7.1.4), no gene assigned.
- D-mannose-6-phosphate <=> 6-O-phosphonato-beta-D-fructofuranose in the cytosol. D-mannose-6-phosphate aldose-ketose-isomerase (EC 5.3.1.8), no gene assigned.
- H2O + 1-O-phosphonato-D-mannitol <=> Phosphate + D-Mannitol in the cytosol. D-Mannitol-1-phosphate phosphohydrolase (EC 3.1.3.22), no gene assigned.
- NAD + L-Rhamnofuranose <=> NADH + H+ + L-Rhamno-1,4-lactone in the cytosol. L-Rhamnofuranose:NAD+ 1-oxidoreductase (EC 1.1.1.173), no gene assigned.
- H2O + L-Rhamno-1,4-lactone <=> H+ + L-Rhamnonate in the cytosol. L-rhamno-1,4-lactone lactonohydrolase (EC 3.1.1.65), no gene assigned.
- L-Rhamnonate => H2O + 2-Dehydro-3-deoxy-L-rhamnonate in the cytosol. L-Rhamnonate hydro-lyase (EC 4.2.1.90), no gene assigned.